One subsystem of Model Exported from COBRA Toolbox (emilpaulitz/PCM), a genome-scale metabolic model of Arabidopsis thaliana: 39 reactions and 13 genes.

reaction | equation | compartment | EC | gene rule | PMID
geranylgeranyl-diphosphate:geranylgeranyl-diphosphate geranylgeranyltransferase (prephytoene-diphosphate-forming); 2.5.2.32 | 2 Geranylgeranyl_diphosphate <=> Diphosphate, Pyrophosphate + Prephytoene diphosphate | chloroplast | 2.5.1.32, 2.5.1.148 | PSY [At5g17230] | -
prephytoene diphosphate:geranylgeranyl-diphosphate geranylgeranyltransferase; 2.5.2.32 | Prephytoene diphosphate <=> Diphosphate, Pyrophosphate + 15-cis-Phytoene | chloroplast | 2.5.1.32 | PSY [At5g17230] | -
15-cis-phytoene:plastoquinone oxidoreductase | 15-cis-Phytoene + 2 Plastoquinone-9 => 2 Plastoquinol-9 + 9,15,9'-tricis-zeta-Carotene | chloroplast | 1.3.5.5 | PDS3 [At4g14210] | -
9,15,9'-tricis-zeta-carotene cis-trans-isomerase | 9,15,9'-tricis-zeta-Carotene <=> 9,9'-dicis-zeta-Carotene | chloroplast | 5.2.1.12 | Z-ISO [At1g10830] | -
9,9'-dicis-zeta-carotene:quinone oxidoreductase | Quinone + 9,9'-dicis-zeta-Carotene <=> Hydroquinone + 7,9,9'-tricis-Neurosporene | chloroplast | 1.3.5.6 | ZDS [At3g04870] | -
7,9,9'-tricis-neurosporene:quinone oxidoreductase | Quinone + 7,9,9'-tricis-Neurosporene <=> Hydroquinone + 7,9,7',9'-tetracis-Lycopene | chloroplast | 1.3.5.6 | ZDS [At3g04870] | -
15-cis-phytoene:plastoquinone oxidoreductase | 15-cis-Phytoene + Plastoquinone-9 => Plastoquinol-9 + 15,9'-dicis-Phytofluene | chloroplast | 1.3.5.5 | PDS3 [At4g14210] | -
15,9'-dicis-phytofluene:plastoquinone oxidoreductase | Plastoquinone-9 + 15,9'-dicis-Phytofluene => Plastoquinol-9 + 9,15,9'-tricis-zeta-Carotene | chloroplast | 1.3.5.5 | PDS3 [At4g14210] | -
prephytoene diphosphate:geranylgeranyl-diphosphate geranylgeranyltransferase; 2.5.2.32 | Prephytoene diphosphate => Diphosphate, Pyrophosphate + all-trans-Phytoene | chloroplast | 2.5.1.32 | PSY [At5g17230] | -
15-cis-phytoene:plastoquinone oxidoreductase | NAD+ + all-trans-Phytoene => NADH + H+, proton + all-trans-Phytofluene | chloroplast | 1.3.5.5 | PDS3 [At4g14210] | -
zeta-Carotene, hydrogen-donor:oxygen oxidoreductase | NADH + O2, oxygen + H+, proton + all-trans-zeta-Carotene => 2 H2O, water + NAD+ + all-trans-Neurosporene | chloroplast | 1.3.5.6, 1.3.99.30 | ZDS [At3g04870] | -
alpha-carotene,reduced ferredoxin [iron-sulfur] cluster:oxygen 3-oxidoreductase | O2, oxygen + 2 H+, proton + 2 Reduced ferredoxin + alpha-Carotene <=> H2O, water + 2 Oxidized ferredoxin + Zeinoxanthin | chloroplast | 1.14.15.24 | BETA-OHASE 1 [At4g25700] or BETA-OHASE 2 [At5g52570] | -
zeinoxanthin,[reduced NADPH---hemoprotein reductase]:oxygen oxidoreductase (3-hydroxylating) | O2, oxygen + H+, proton + [Reduced NADPH---hemoprotein reductase] + Zeinoxanthin <=> H2O, water + [Oxidized NADPH---hemoprotein reductase] + Lutein | chloroplast | 1.14.14.158 | LUT1 [At3g53130] | -
echinenone,reduced ferredoxin [iron-sulfur] cluster:oxygen 3-oxidoreductase | O2, oxygen + 2 H+, proton + 2 Reduced ferredoxin + Echinenone <=> H2O, water + 2 Oxidized ferredoxin + 3'-Hydroxyechinenone | chloroplast | 1.14.15.24 | BETA-OHASE 1 [At4g25700] or BETA-OHASE 2 [At5g52570] | -
echinenone,reduced ferredoxin [iron-sulfur] cluster:oxygen 3-oxidoreductase | O2, oxygen + 2 H+, proton + 2 Reduced ferredoxin + Echinenone <=> H2O, water + 2 Oxidized ferredoxin + 3-Hydroxyechinenone | chloroplast | 1.14.15.24 | BETA-OHASE 1 [At4g25700] or BETA-OHASE 2 [At5g52570] | -
3'-hydroxyechinenone,reduced ferredoxin [iron-sulfur] cluster:oxygen 3-oxidoreductase | O2, oxygen + 2 H+, proton + 2 Reduced ferredoxin + 3'-Hydroxyechinenone <=> H2O, water + 2 Oxidized ferredoxin + Adonixanthin | chloroplast | 1.14.15.24 | BETA-OHASE 1 [At4g25700] or BETA-OHASE 2 [At5g52570] | -
3-hydroxyechinenone,reduced ferredoxin [iron-sulfur] cluster:oxygen 3-oxidoreductase | O2, oxygen + 2 H+, proton + 2 Reduced ferredoxin + 3-Hydroxyechinenone <=> H2O, water + 2 Oxidized ferredoxin + Adonixanthin | chloroplast | 1.14.15.24 | BETA-OHASE 1 [At4g25700] or BETA-OHASE 2 [At5g52570] | -
alpha-carotene,[reduced NADPH---hemoprotein reductase]:oxygen oxidoreductase (3-hydroxylating) | O2, oxygen + H+, proton + [Reduced NADPH---hemoprotein reductase] + alpha-Carotene <=> H2O, water + [Oxidized NADPH---hemoprotein reductase] + alpha-Cryptoxanthin | chloroplast | 1.14.14.158 | LUT1 [At3g53130] | -
alpha-cryptoxanthin,reduced ferredoxin [iron-sulfur] cluster:oxygen 3-oxidoreductase | O2, oxygen + 2 H+, proton + 2 Reduced ferredoxin + alpha-Cryptoxanthin <=> H2O, water + 2 Oxidized ferredoxin + Lutein | chloroplast | 1.14.15.24 | BETA-OHASE 1 [At4g25700] or BETA-OHASE 2 [At5g52570] | -
rxn04770 | O2, oxygen + 2 alpha-Zeacarotene <=> 2 H2O, water + 2 delta-Carotene | chloroplast | - | - | -
carotenoid beta-end group lyase (decyclizing); 5.5.1.19 | delta-Carotene => alpha-Carotene | chloroplast | 5.5.1.19 | LYC [At3g10230] | -
carotenoid psi-end group lyase (decyclizing); 5.5.1.18 | delta-Carotene <=> epsilon-Carotene | chloroplast | 5.5.1.18 | LUT2 [At5g57030] | -
cytochrome P-450 reductase | NADPH + [Oxidized NADPH---hemoprotein reductase] <=> NADP+ + [Reduced NADPH---hemoprotein reductase] | chloroplast | 1.6.2.4 | ATR1 [At4g24520] or ATR2 [At4g30210] | -
Neurosporene, hydrogen-donor:oxygen oxidoreductase | NADH + O2, oxygen + H+, proton + all-trans-Neurosporene => 2 H2O, water + NAD+ + Lycopene | chloroplast | 1.3.5.6, 1.3.99.30 | ZDS [At3g04870] | -
carotenoid beta-end group lyase (decyclizing) | Lycopene => gamma-carotene | chloroplast | 5.5.1.19 | LYC [At3g10230] | -
carotenoid beta-end group lyase (decyclizing) | gamma-carotene => beta-Carotene | chloroplast | 5.5.1.19 | LYC [At3g10230] | -
beta-carotene,reduced ferredoxin [iron-sulfur] cluster:oxygen 3-oxidoreductase | O2, oxygen + 2 H+, proton + 2 Reduced ferredoxin + beta-Carotene => H2O, water + 2 Oxidized ferredoxin + beta-Cryptoxanthin | chloroplast | 1.14.15.24 | BETA-OHASE 1 [At4g25700] or BETA-OHASE 2 [At5g52570] | -
beta-cryptoxanthin,reduced ferredoxin [iron-sulfur] cluster:oxygen 3-oxidoreductase | O2, oxygen + 2 H+, proton + 2 Reduced ferredoxin + beta-Cryptoxanthin => H2O, water + 2 Oxidized ferredoxin + Zeaxanthin | chloroplast | 1.14.15.24 | BETA-OHASE 1 [At4g25700] or BETA-OHASE 2 [At5g52570] | -
zeaxanthin,NADH:oxygen oxidoreductase | O2, oxygen + 2 H+, proton + 2 Reduced ferredoxin + Zeaxanthin => H2O, water + 2 Oxidized ferredoxin + Antheraxanthin | chloroplast | 1.14.15.21 | ABA1 [At5g67030] | -
zeaxanthin,NADH:oxygen oxidoreductase | O2, oxygen + 2 H+, proton + 2 Reduced ferredoxin + Antheraxanthin => H2O, water + 2 Oxidized ferredoxin + Violaxanthin | chloroplast | 1.14.15.21 | ABA1 [At5g67030] | -
violaxanthin:ascorbate oxidoreductase | Ascorbate + Violaxanthin => H2O, water + Dehydroascorbate + Antheraxanthin | chloroplast | 1.23.5.1 | NPQ1 [At1g08550] | -
antheraxanthin:ascorbate oxidoreductase | Ascorbate + Antheraxanthin => H2O, water + Dehydroascorbate + Zeaxanthin | chloroplast | 1.23.5.1 | NPQ1 [At1g08550] | -
zeaxanthin,NADH:oxygen oxidoreductase | 2 O2, oxygen + 4 H+, proton + 4 Reduced ferredoxin + Zeaxanthin => 2 H2O, water + 4 Oxidized ferredoxin + Violaxanthin | chloroplast | 1.14.15.21 | ABA1 [At5g67030] | -
beta-carotene,reduced ferredoxin [iron-sulfur] cluster:oxygen 3-oxidoreductase | 2 O2, oxygen + 4 H+, proton + 4 Reduced ferredoxin + beta-Carotene => 2 H2O, water + 4 Oxidized ferredoxin + Zeaxanthin | chloroplast | 1.14.15.24 | BETA-OHASE 1 [At4g25700] or BETA-OHASE 2 [At5g52570] | -
carotenoid psi-end group lyase (decyclizing); 5.5.1.18 | Lycopene => delta-Carotene | chloroplast | 5.5.1.18 | LUT2 [At5g57030] | -
carotenoid psi-end group lyase (decyclizing); 5.5.1.18 | all-trans-Neurosporene <=> alpha-Zeacarotene | chloroplast | 5.5.1.18 | LUT2 [At5g57030] | -
carotenoid beta-end group lyase (decyclizing); 5.5.1.19 | all-trans-Neurosporene <=> beta-Zeacarotene | chloroplast | 5.5.1.19 | LYC [At3g10230] | -
carotenoid beta-end group lyase (decyclizing); 5.5.1.19 | beta-Zeacarotene <=> 7,8-Dihydro-beta-carotene | chloroplast | 5.5.1.19 | LYC [At3g10230] | -
15-cis-phytoene:acceptor oxidoreductase | NAD+ + all-trans-Phytofluene => NADH + H+, proton + all-trans-zeta-Carotene | chloroplast | 1.3.5.5, 1.3.99.30 | PDS3 [At4g14210] | -

Subsystem: Carotenoid metabolism